Glycerophospholipid metabolism in Enterococcus faecalis DS5 (part 1 of 2)
Subsystem of AGORA2 Enterococcus faecalis DS5, a genome-scale metabolic model of Enterococcus faecalis DS5, version 2.01. It holds 175 reactions and 57 genes.

1. 14-methyl-hexa-decanoyl-ACP[acyl-carrier-protein] transferase (AIHPDCOATA), EC 2.3.1.180
   14-methyl-hexa-decanoyl-ACP + CoA <=> acyl carrier protein + fa12coa,Anteiso-C17:0 CoA Anteisoheptadecanoyl-CoA  (cytosol)
   Genes: WP_002356280.1 or EFEG_RS14940
   MetaNetX MNXR53361

2. 2-methylbutanoyl-CoA[acyl-carrier-protein] transferase (2MBCOATA), EC 2.3.1.180
   2-methylbutanoyl-CoA(4-) + acyl carrier protein <=> 2-methylbutanoyl-ACP,2-methylbutyryl-ACP + CoA  (cytosol)
   Genes: WP_002356280.1 or EFEG_RS14940
   MetaNetX MNXR53357

3. 12-methyl-tetra-decanoyl-ACP[acyl-carrier-protein] transferase (AIPDCOATA), EC 2.3.1.180
   12-methyl-tetra-decanoyl-ACP + CoA <=> acyl carrier protein + fa4coa,Anteiso-C15:0 CoA Anteisopentadecanoyl-CoA  (cytosol)
   Genes: EFEG_RS14940 or WP_002356280.1
   MetaNetX MNXR53360

4. 2-methylpropionyl-CoA[acyl-carrier-protein] transferase (IBCOATA), EC 2.3.1.180
   acyl carrier protein + isobutyryl-CoA(4-) <=> 2-methylpropionyl-ACP,isobutyryl-ACP + CoA  (cytosol)
   Genes: WP_002356280.1 or EFEG_RS14940
   MetaNetX MNXR53359

5. 14-methyl-pentadecanoyl-ACP[acyl-carrier-protein] transferase (IHDCOATA), EC 2.3.1.180
   14-methyl-pentadecanoyl-ACP + CoA <=> acyl carrier protein + fa6coa,Iso-C16:0 CoA Isohexadecanoyl-CoA  (cytosol)
   Genes: WP_002356280.1 or EFEG_RS14940
   MetaNetX MNXR53365

6. 15-methyl-hexa-decanoyl-ACP[acyl-carrier-protein] transferase (IHPDCOATA), EC 2.3.1.180
   15-methyl-hexa-decanoyl-ACP + CoA <=> acyl carrier protein + fa11coa, Iso-C17:0 CoA Isoheptadecanoyl-CoA  (cytosol)
   Genes: EFEG_RS14940 or WP_002356280.1
   MetaNetX MNXR53363

7. 13-methyl-tetra-decanoyl-ACP[acyl-carrier-protein] transferase (IPDCOATA), EC 2.3.1.180
   13-methyl-tetra-decanoyl-ACP + CoA <=> acyl carrier protein + fa3coa,Iso-C15:0 CoA Isopentadecanoyl-CoA  (cytosol)
   Genes: EFEG_RS14940 or WP_002356280.1
   MetaNetX MNXR53362

8. 12-methyl-tridecanoyl-ACP[acyl-carrier-protein] transferase (ITDCOATA), EC 2.3.1.180
   12-methyl-tridecanoyl-ACP + CoA <=> acyl carrier protein + fa1coa,Iso-C14:0 CoA Isotetradecanoyl-CoA  (cytosol)
   Genes: EFEG_RS14940 or WP_002356280.1
   MetaNetX MNXR53364

9. 3-methylbutanoyl-CoA[acyl-carrier-protein] transferase (IVCOATA), EC 2.3.1.180
   acyl carrier protein + Isovaleryl-CoA <=> 3-methylbutanoyl-ACP,isovaleryl-ACP + CoA  (cytosol)
   Genes: EFEG_RS14940 or WP_002356280.1
   MetaNetX MNXR53358

10. hexadecanoyl-ACP[acyl-carrier-protein] transferase (PMTCOATA), EC 2.3.1.180
   CoA + Palmitoyl-ACP (n-C16:0ACP) <=> acyl carrier protein + Palmitoyl-CoA (n-C16:0CoA)  (cytosol)
   Genes: EFEG_RS14940 or WP_002356280.1
   MetaNetX MNXR78083

11. stearyl-ACP[acyl-carrier-protein] transferase (STCOATA), EC 2.3.1.180
   CoA + Octadecanoyl-ACP (n-C18:0ACP) <=> acyl carrier protein + Stearoyl-CoA (n-C18:0CoA)  (cytosol)
   Genes: WP_002356280.1 or EFEG_RS14940
   MetaNetX MNXR53368

12. tetradecanoyl-ACP[acyl-carrier-protein] transferase (TDCOATA), EC 2.3.1.180
   CoA + Myristoyl-ACP (n-C14:0ACP) <=> acyl carrier protein + Tetradecanoyl-CoA (n-C14:0CoA)  (cytosol)
   Genes: EFEG_RS14940 or WP_002356280.1
   MetaNetX MNXR53366

13. myristoyl-1-acylglycerol-3-phosphate O-acyltransferase (ACOAAGPAT140), EC 2.3.1.51
   1-tetradecanoyl-sn-glycerol 3-phosphate + Tetradecanoyl-CoA (n-C14:0CoA) => CoA + 1,2-ditetradecanoyl-sn-glycerol 3-phosphate  (cytosol)
   Genes: WP_002356461.1 or EFEG_RS14045
   MetaNetX MNXR94333

14. CDP-diacylglycerol synthetase (n-C14:0) (DASYN140), EC 2.7.7.41
   CTP + H+ + 1,2-ditetradecanoyl-sn-glycerol 3-phosphate => CDP-1,2-ditetradecanoylglycerol + Diphosphate  (cytosol)
   Genes: WP_002359680.1 or EFEG_RS08210
   MetaNetX MNXR82152

15. Phosphatidylglycerol synthase (n-C14:0) (PGSA140), EC 2.7.8.5
   CDP-1,2-ditetradecanoylglycerol + Glycerol 3-phosphate => CMP + H+ + Phosphatidylglycerophosphate (ditetradecanoyl, n-C14:0)  (cytosol)
   Genes: WP_002365382.1 or EFEG_RS16485
   MetaNetX MNXR69693

16. phosphatidylglycerol phosphate phosphatase (n-C14:0) (PGPP140), EC 3.1.3.27
   H2O + Phosphatidylglycerophosphate (ditetradecanoyl, n-C14:0) => Phosphatidylglycerol (ditetradecanoyl, n-C14:0) + phosphate  (cytosol)
   Genes: WP_002364851.1
   MetaNetX MNXR94243

17. myristoyl-cardiolipin synthase (CLPNS140), EC 2.7.8.-
   2 Phosphatidylglycerol (ditetradecanoyl, n-C14:0) <=> cardiolipin (tetratetradecanoyl, n-C14:0) + Glycerol  (cytosol)
   Genes: EFEG_RS19545 or EFEG_RS11885
   MetaNetX MNXR94338

18. palmitoyl-cardiolipin synthase (CLPNS160), EC 2.7.8.-
   2 Phosphatidylglycerol (dihexadecanoyl, n-C16:0) <=> cardiolipin (tetrahexadecanoyl, n-C16:0) + Glycerol  (cytosol)
   Genes: EFEG_RS19545 or EFEG_RS11885
   MetaNetX MNXR80553

19. stearoyl-cardiolipin synthase (CLPNS180), EC 2.7.8.-
   2 Phosphatidylglycerol (dioctadecanoyl, n-C18:0) <=> cardiolipin (tetraoctadecanoyl, n-C18:0) + Glycerol  (cytosol)
   Genes: EFEG_RS11885 or EFEG_RS19545
   MetaNetX MNXR80555

20. anteisopentadecanoyl-cardiolipin synthase (CLPNSAI15), EC 2.7.8.-
   2 Phosphatidylglycerol (12-methyl-tetradecanoyl, anteiso-C15) <=> cardiolipin (12-methyl-tetradecanoyl, anteiso-C15) + Glycerol  (cytosol)
   Genes: EFEG_RS19545 or EFEG_RS11885
   MetaNetX MNXR80560

21. anteisoheptadecanoyl-cardiolipin synthase (CLPNSAI17), EC 2.7.8.-
   2 Phosphatidylglycerol (14-methyl-hexadecanoyl, anteiso-C17) <=> cardiolipin (14-methyl-hexadecanoyl, anteiso-C17) + Glycerol  (cytosol)
   Genes: EFEG_RS19545 or EFEG_RS11885
   MetaNetX MNXR80557

22. isotetradecanoyl-cardiolipin synthase (CLPNSI14), EC 2.7.8.-
   2 Phosphatidylglycerol (12-methyltridecanoyl, iso-C14) <=> cardiolipin (12-methyl-tridecanoyl, iso-C14) + Glycerol  (cytosol)
   Genes: EFEG_RS11885 or EFEG_RS19545
   MetaNetX MNXR80558

23. isopentadecanoyl-cardiolipin synthase (CLPNSI15), EC 2.7.8.-
   2 Phosphatidylglycerol (13-methyltetradecanoyl, iso-C15) <=> cardiolipin (13-methyl-tetradecanoyl, iso-C15) + Glycerol  (cytosol)
   Genes: EFEG_RS11885 or EFEG_RS19545
   MetaNetX MNXR80559

24. isohexadecanoyl-cardiolipin synthase (CLPNSI16), EC 2.7.8.-
   2 Phosphatidylglycerol (14-methylpentadecanoyl, iso-C16) <=> cardiolipin (14-methyl-pentadecanoyl, iso-C16) + Glycerol  (cytosol)
   Genes: EFEG_RS11885 or EFEG_RS19545
   MetaNetX MNXR80561

25. isoheptadecanoyl-cardiolipin synthase (CLPNSI17), EC 2.7.8.-
   2 Phosphatidylglycerol (15-methyl-hexadecanoyl, iso-C17) <=> cardiolipin (15-methyl-hexadecanoyl, iso-C17) + Glycerol  (cytosol)
   Genes: EFEG_RS11885 or EFEG_RS19545
   MetaNetX MNXR80556

26. cardiolipin synthase (CLS)
   2 Phosphatidylglycerol <=> cardiolipin + Glycerol  (cytosol)
   Genes: WP_002385799.1 or WP_002356916.1

27. Glycerol dehydrogenase (GLYCDx), EC 1.1.1.6
   Glycerol + NAD+ => glycerone + H+ + NADH  (cytosol)
   Genes: (EFEG_RS10630 or WP_002355771.1 or EFEG_RS18670 or WP_002363858.1 or EFEG_RS16455) or (EFEG_RS10630 or EFEG_RS16455 or WP_002363858.1 or EFEG_RS18670 or WP_002355771.1)
   MetaNetX MNXR69172

28. Glycerol Kinase (GLYK), EC 2.7.1.30
   ATP + Glycerol => ADP + Glycerol 3-phosphate + H+  (cytosol)
   Genes: WP_002357138.1 or EFEG_RS20660
   Rhea 21647; KEGG R00847; MetaNetX MNXR100348

29. glycerol-3-phosphate acyltransferase (C12:0) (G3PAT120), EC 2.3.1.15
   Dodecanoyl-ACP (n-C12:0ACP) + Glycerol 3-phosphate => 1-acyl-sn-glycerol 3-phosphate(2-) + acyl carrier protein  (cytosol)
   Genes: WP_002360243.1 or (EFEG_RS19700 and EFEG_RS16300)
   MetaNetX MNXR55513

30. 1-tetradecanoyl-sn-glycerol 3-phosphate O-acyltransferase (n-C12:0) (AGPAT120), EC 2.3.1.51
   1-acyl-sn-glycerol 3-phosphate(2-) + Dodecanoyl-ACP (n-C12:0ACP) => acyl carrier protein + 1,2-didodecanoyl-sn-glycerol 3-phosphate  (cytosol)
   Genes: WP_002356461.1 or EFEG_RS14045
   MetaNetX MNXR68311

31. CDP-diacylglycerol synthetase (n-C12:0) (DASYN120), EC 2.7.7.41
   CTP + H+ + 1,2-didodecanoyl-sn-glycerol 3-phosphate => CDP-1,2-didodecanoylglycerol + Diphosphate  (cytosol)
   Genes: WP_002359680.1 or EFEG_RS08210
   MetaNetX MNXR68647

32. Phosphatidylglycerol synthase (n-C12:0) (PGSA120), EC 2.7.8.5
   CDP-1,2-didodecanoylglycerol + Glycerol 3-phosphate => CMP + H+ + Phosphatidylglycerophosphate (didodecanoyl, n-C12:0)  (cytosol)
   Genes: WP_002365382.1 or EFEG_RS16485
   MetaNetX MNXR69692

33. phosphatidylglycerol phosphate phosphatase (n-C14:0) (PGPP120), EC 3.1.3.27
   H2O + Phosphatidylglycerophosphate (didodecanoyl, n-C12:0) => Phosphatidylglycerol (didodecanoyl, n-C12:0) + phosphate  (cytosol)
   Genes: WP_002364851.1
   MetaNetX MNXR69680

34. Lysophospholipase L1 (2-acylglycerophosphotidate, n-C12:0) (LPLIPAL1A120), EC 3.1.1.5
   1-acyl-sn-glycerol 3-phosphate(2-) + H2O => laurate + Glycerol 3-phosphate + H+  (cytosol)
   Genes: EFEG_RS09015
   MetaNetX MNXR3269

35. glycerol-3-phosphate acyltransferase (C14:0) (G3PAT140), EC 2.3.1.15
   Glycerol 3-phosphate + Myristoyl-ACP (n-C14:0ACP) => 1-tetradecanoyl-sn-glycerol 3-phosphate + acyl carrier protein  (cytosol)
   Genes: WP_002360243.1 or (EFEG_RS19700 and EFEG_RS16300)
   MetaNetX MNXR69065

36. 1-tetradecanoyl-sn-glycerol 3-phosphate O-acyltransferase (n-C14:0) (AGPAT140), EC 2.3.1.51
   1-tetradecanoyl-sn-glycerol 3-phosphate + Myristoyl-ACP (n-C14:0ACP) => acyl carrier protein + 1,2-ditetradecanoyl-sn-glycerol 3-phosphate  (cytosol)
   Genes: WP_002356461.1 or EFEG_RS14045
   MetaNetX MNXR81582

37. Lysophospholipase L1 (2-acylglycerophosphotidate, n-C14:0) (LPLIPAL1A140), EC 3.1.1.5
   1-tetradecanoyl-sn-glycerol 3-phosphate + H2O => Glycerol 3-phosphate + H+ + tetradecanoate (n-C14:0)  (cytosol)
   Genes: EFEG_RS09015
   MetaNetX MNXR3270

38. glycerol-3-phosphate acyltransferase (C14:1) (G3PAT141), EC 2.3.1.15
   Glycerol 3-phosphate + cis-tetradec-7-enoyl-[acyl-carrier protein] (n-C14:1) => 1-tetradec-7-enoyl-sn-glycerol 3-phosphate + acyl carrier protein  (cytosol)
   Genes: WP_002360243.1 or (EFEG_RS16300 and EFEG_RS19700)
   MetaNetX MNXR69066

39. 1-tetradec-7-enoyl-sn-glycerol 3-phosphate O-acyltransferase (n-C14:1) (AGPAT141), EC 2.3.1.51
   1-tetradec-7-enoyl-sn-glycerol 3-phosphate + cis-tetradec-7-enoyl-[acyl-carrier protein] (n-C14:1) => acyl carrier protein + 1,2-ditetradec-7-enoyl-sn-glycerol 3-phosphate  (cytosol)
   Genes: EFEG_RS14045 or WP_002356461.1
   MetaNetX MNXR68313

40. CDP-diacylglycerol synthetase (n-C14:1) (DASYN141), EC 2.7.7.41
   CTP + H+ + 1,2-ditetradec-7-enoyl-sn-glycerol 3-phosphate => CDP-1,2-ditetradec-7-enoylglycerol + Diphosphate  (cytosol)
   Genes: EFEG_RS08210 or WP_002359680.1
   MetaNetX MNXR68649

41. Phosphatidylglycerol synthase (n-C14:1) (PGSA141), EC 2.7.8.5
   CDP-1,2-ditetradec-7-enoylglycerol + Glycerol 3-phosphate => CMP + H+ + Phosphatidylglycerophosphate (ditetradec-7-enoyl, n-C14:1)  (cytosol)
   Genes: WP_002365382.1 or EFEG_RS16485
   MetaNetX MNXR69694

42. phosphatidylglycerol phosphate phosphatase (n-C14:1) (PGPP141), EC 3.1.3.27
   H2O + Phosphatidylglycerophosphate (ditetradec-7-enoyl, n-C14:1) => Phosphatidylglycerol (ditetradec-7-enoyl, n-C14:1) + phosphate  (cytosol)
   Genes: WP_002364851.1
   MetaNetX MNXR94244

43. Lysophospholipase L1 (2-acylglycerophosphotidate, n-C14:1) (LPLIPAL1A141), EC 3.1.1.5
   1-tetradec-7-enoyl-sn-glycerol 3-phosphate + H2O => Glycerol 3-phosphate + H+ + tetradecenoate (n-C14:1)  (cytosol)
   Genes: EFEG_RS09015
   MetaNetX MNXR69333

44. glycerol-3-phosphate acyltransferase (C16:0) (G3PAT160), EC 2.3.1.15
   Glycerol 3-phosphate + Palmitoyl-ACP (n-C16:0ACP) => 1-hexadecanoyl-sn-glycerol 3-phosphate + acyl carrier protein  (cytosol)
   Genes: WP_002360243.1 or (EFEG_RS16300 and EFEG_RS19700)
   MetaNetX MNXR69067

45. palmitoyl-1-acylglycerol-3-phosphate O-acyltransferase (ACOAAGPAT160), EC 2.3.1.51
   1-hexadecanoyl-sn-glycerol 3-phosphate + Palmitoyl-CoA (n-C16:0CoA) => CoA + 1,2-dihexadecanoyl-sn-glycerol 3-phosphate  (cytosol)
   Genes: WP_002356461.1 or EFEG_RS14045
   MetaNetX MNXR94332

46. CDP-diacylglycerol synthetase (n-C16:0) (DASYN160), EC 2.7.7.41
   CTP + H+ + 1,2-dihexadecanoyl-sn-glycerol 3-phosphate => CDP-1,2-dihexadecanoylglycerol + Diphosphate  (cytosol)
   Genes: WP_002359680.1 or EFEG_RS08210
   MetaNetX MNXR82153

47. Phosphatidylglycerol synthase (n-C16:0) (PGSA160), EC 2.7.8.5
   CDP-1,2-dihexadecanoylglycerol + Glycerol 3-phosphate => CMP + H+ + Phosphatidylglycerophosphate (dihexadecanoyl, n-C16:0)  (cytosol)
   Genes: EFEG_RS16485 or WP_002365382.1
   MetaNetX MNXR69695

48. phosphatidylglycerol phosphate phosphatase (n-C16:0) (PGPP160), EC 3.1.3.27
   H2O + Phosphatidylglycerophosphate (dihexadecanoyl, n-C16:0) => Phosphatidylglycerol (dihexadecanoyl, n-C16:0) + phosphate  (cytosol)
   Genes: WP_002364851.1
   MetaNetX MNXR69683

49. 1-hexadecanoyl-sn-glycerol 3-phosphate O-acyltransferase (n-C16:0) (AGPAT160), EC 2.3.1.51
   1-hexadecanoyl-sn-glycerol 3-phosphate + Palmitoyl-ACP (n-C16:0ACP) => acyl carrier protein + 1,2-dihexadecanoyl-sn-glycerol 3-phosphate  (cytosol)
   Genes: EFEG_RS14045 or WP_002356461.1
   MetaNetX MNXR81583

50. Lysophospholipase L1 (2-acylglycerophosphotidate, n-C16:0) (LPLIPAL1A160), EC 3.1.1.5
   1-hexadecanoyl-sn-glycerol 3-phosphate + H2O => Glycerol 3-phosphate + H+ + Hexadecanoate (n-C16:0)  (cytosol)
   Genes: EFEG_RS09015
   MetaNetX MNXR69334

51. glycerol-3-phosphate acyltransferase (C16:1) (G3PAT161), EC 2.3.1.15
   Glycerol 3-phosphate + cis-hexadec-9-enoyl-[acyl-carrier protein] (n-C16:1) => 1-hexadec-9-enoyl-sn-glycerol 3-phosphate + acyl carrier protein  (cytosol)
   Genes: WP_002360243.1 or (EFEG_RS19700 and EFEG_RS16300)
   MetaNetX MNXR82925

52. 1-hexadec-7-enoyl-sn-glycerol 3-phosphate O-acyltransferase (n-C16:1) (AGPAT161), EC 2.3.1.51
   1-hexadec-9-enoyl-sn-glycerol 3-phosphate + cis-hexadec-9-enoyl-[acyl-carrier protein] (n-C16:1) => acyl carrier protein + 1,2-dihexadec-9-enoyl-sn-glycerol 3-phosphate  (cytosol)
   Genes: WP_002356461.1 or EFEG_RS14045
   MetaNetX MNXR81585

53. CDP-diacylglycerol synthetase (n-C16:1) (DASYN161), EC 2.7.7.41
   CTP + H+ + 1,2-dihexadec-9-enoyl-sn-glycerol 3-phosphate => CDP-1,2-dihexadec-9-enoylglycerol + Diphosphate  (cytosol)
   Genes: EFEG_RS08210 or WP_002359680.1
   MetaNetX MNXR68652

54. Phosphatidylglycerol synthase (n-C16:1) (PGSA161), EC 2.7.8.5
   CDP-1,2-dihexadec-9-enoylglycerol + Glycerol 3-phosphate => CMP + H+ + Phosphatidylglycerophosphate (dihexadec-9-enoyl, n-C16:1)  (cytosol)
   Genes: EFEG_RS16485 or WP_002365382.1
   MetaNetX MNXR69697

55. phosphatidylglycerol phosphate phosphatase (n-C16:1) (PGPP161), EC 3.1.3.27
   H2O + Phosphatidylglycerophosphate (dihexadec-9-enoyl, n-C16:1) => Phosphatidylglycerol (dihexadec-9-enoyl, n-C16:1) + phosphate  (cytosol)
   Genes: WP_002364851.1
   MetaNetX MNXR69685

56. Lysophospholipase L1 (2-acylglycerophosphotidate, n-C16:1) (LPLIPAL1A161), EC 3.1.1.5
   1-hexadec-9-enoyl-sn-glycerol 3-phosphate + H2O => Glycerol 3-phosphate + H+ + Hexadecenoate (n-C16:1)  (cytosol)
   Genes: EFEG_RS09015
   MetaNetX MNXR80380

57. glycerol-3-phosphate acyltransferase (C18:0) (G3PAT180), EC 2.3.1.15
   Glycerol 3-phosphate + Octadecanoyl-ACP (n-C18:0ACP) => 1-octadecanoyl-sn-glycerol 3-phosphate + acyl carrier protein  (cytosol)
   Genes: WP_002360243.1 or (EFEG_RS19700 and EFEG_RS16300)
   MetaNetX MNXR82926

58. stearoyl-1-acylglycerol-3-phosphate O-acyltransferase (ACOAAGPAT180), EC 2.3.1.51
   1-octadecanoyl-sn-glycerol 3-phosphate + Stearoyl-CoA (n-C18:0CoA) => CoA + 1,2-dioctadecanoyl-sn-glycerol 3-phosphate  (cytosol)
   Genes: EFEG_RS14045 or WP_002356461.1
   MetaNetX MNXR94334

59. CDP-diacylglycerol synthetase (n-C18:0) (DASYN180), EC 2.7.7.41
   CTP + H+ + 1,2-dioctadecanoyl-sn-glycerol 3-phosphate => CDP-1,2-dioctadecanoylglycerol + Diphosphate  (cytosol)
   Genes: WP_002359680.1 or EFEG_RS08210
   MetaNetX MNXR82154

60. Phosphatidylglycerol synthase (n-C18:0) (PGSA180), EC 2.7.8.5
   CDP-1,2-dioctadecanoylglycerol + Glycerol 3-phosphate => CMP + H+ + Phosphatidylglycerophosphate (dioctadecanoyl, n-C18:0)  (cytosol)
   Genes: WP_002365382.1 or EFEG_RS16485
   MetaNetX MNXR69698

61. phosphatidylglycerol phosphate phosphatase (n-C18:0) (PGPP180), EC 3.1.3.27
   H2O + Phosphatidylglycerophosphate (dioctadecanoyl, n-C18:0) => Phosphatidylglycerol (dioctadecanoyl, n-C18:0) + phosphate  (cytosol)
   Genes: WP_002364851.1
   MetaNetX MNXR69686

62. Phosphatidylserine syntase (n-C18:0) (PSSA180), EC 2.7.8.8
   CDP-1,2-dioctadecanoylglycerol + L-serine => CMP + H+ + phosphatidylserine (dioctadecanoyl, n-C18:0)  (cytosol)
   MetaNetX MNXR69817

63. Phosphatidylserine decarboxylase (n-C18:0) (PSD180), EC 4.1.1.65
   H+ + phosphatidylserine (dioctadecanoyl, n-C18:0) => CO2 + phosphatidylethanolamine (dioctadecanoyl, n-C18:0)  (cytosol)
   MetaNetX MNXR69806

64. Phosphatidate phosphatase (n-C18:0) (PAPA180), EC 3.1.3.4
   H2O + 1,2-dioctadecanoyl-sn-glycerol 3-phosphate => 1,2-Diacyl-sn-glycerol (dioctadecanoyl, n-C18:0) + phosphate  (cytosol)
   MetaNetX MNXR94236

65. diacylglycerol kinase (n-C18:0) (DAGK180), EC 2.7.1.107
   1,2-Diacyl-sn-glycerol (dioctadecanoyl, n-C18:0) + ATP => ADP + H+ + 1,2-dioctadecanoyl-sn-glycerol 3-phosphate  (cytosol)
   Genes: WP_002355572.1 or EFEG_RS07860 or WP_002391508.1 or WP_002356498.1 or WP_002356519.1
   MetaNetX MNXR94183

66. 1-octadecanoyl-sn-glycerol 3-phosphate O-acyltransferase (n-C18:0) (AGPAT180), EC 2.3.1.51
   1-octadecanoyl-sn-glycerol 3-phosphate + Octadecanoyl-ACP (n-C18:0ACP) => acyl carrier protein + 1,2-dioctadecanoyl-sn-glycerol 3-phosphate  (cytosol)
   Genes: EFEG_RS14045 or WP_002356461.1
   MetaNetX MNXR81586

67. Lysophospholipase L1 (2-acylglycerophosphotidate, n-C18:0) (LPLIPAL1A180), EC 3.1.1.5
   1-octadecanoyl-sn-glycerol 3-phosphate + H2O => Glycerol 3-phosphate + H+ + octadecanoate (n-C18:0)  (cytosol)
   Genes: EFEG_RS09015
   MetaNetX MNXR69336

68. glycerol-3-phosphate acyltransferase (C18:1) (G3PAT181), EC 2.3.1.15
   Glycerol 3-phosphate + cis-octadec-11-enoyl-[acyl-carrier protein] (n-C18:1) => 1-octadec-11-enoyl-sn-glycerol 3-phosphate + acyl carrier protein  (cytosol)
   Genes: WP_002360243.1 or (EFEG_RS16300 and EFEG_RS19700)
   MetaNetX MNXR82928

69. 1-octadec-7-enoyl-sn-glycerol 3-phosphate O-acyltransferase (n-C18:1) (AGPAT181), EC 2.3.1.51
   1-octadec-11-enoyl-sn-glycerol 3-phosphate + cis-octadec-11-enoyl-[acyl-carrier protein] (n-C18:1) => acyl carrier protein + 1,2-dioctadec-11-enoyl-sn-glycerol 3-phosphate  (cytosol)
   Genes: WP_002356461.1 or EFEG_RS14045
   MetaNetX MNXR81588

70. CDP-diacylglycerol synthetase (n-C18:1) (DASYN181), EC 2.7.7.41
   CTP + H+ + 1,2-dioctadec-11-enoyl-sn-glycerol 3-phosphate => CDP-1,2-dioctadec-11-enoylglycerol + Diphosphate  (cytosol)
   Genes: WP_002359680.1 or EFEG_RS08210
   MetaNetX MNXR68654

71. Phosphatidylglycerol synthase (n-C18:1) (PGSA181), EC 2.7.8.5
   CDP-1,2-dioctadec-11-enoylglycerol + Glycerol 3-phosphate => CMP + H+ + Phosphatidylglycerophosphate (dioctadec-11-enoyl, n-C18:1)  (cytosol)
   Genes: WP_002365382.1 or EFEG_RS16485
   MetaNetX MNXR69699

72. phosphatidylglycerol phosphate phosphatase (n-C18:1) (PGPP181), EC 3.1.3.27
   H2O + Phosphatidylglycerophosphate (dioctadec-11-enoyl, n-C18:1) => Phosphatidylglycerol (dioctadec-11-enoyl, n-C18:1) + phosphate  (cytosol)
   Genes: WP_002364851.1
   MetaNetX MNXR69687

73. Lysophospholipase L1 (2-acylglycerophosphotidate, n-C18:1) (LPLIPAL1A181), EC 3.1.1.5
   1-octadec-11-enoyl-sn-glycerol 3-phosphate + H2O => Glycerol 3-phosphate + H+ + octadecenoate (n-C18:1)  (cytosol)
   Genes: EFEG_RS09015
   MetaNetX MNXR69337

74. anteisopentadecanoyl-glycerol-3-phosphate O-acyltransferase (G3PATAI15), EC 2.3.1.15
   fa4coa,Anteiso-C15:0 CoA Anteisopentadecanoyl-CoA + Glycerol 3-phosphate + H+ => 1-anteisopentadecanoyl-sn-glycerol 3-phosphate (12-methyl-tetradecanoyl, anteiso-C15) + CoA  (cytosol)
   Genes: WP_002360243.1 or (EFEG_RS16300 and EFEG_RS19700)
   MetaNetX MNXR28666

75. anteisopentadecanoyl-1-acylglycerol-3-phosphate O-acyltransferase (ACOAAGPATAI15), EC 2.3.1.51
   1-anteisopentadecanoyl-sn-glycerol 3-phosphate (12-methyl-tetradecanoyl, anteiso-C15) + fa4coa,Anteiso-C15:0 CoA Anteisopentadecanoyl-CoA => CoA + H+ + 1,2-dianteisopentadecanoyl-sn-glycerol 3-phosphate (12-methyl-tetradecanoyl, anteiso-C15)  (cytosol)
   Genes: WP_002356461.1 or EFEG_RS14045
   MetaNetX MNXR28675

76. anteisopentadecanoyl-phosphatidate cytidylyltransferase (DASYNAI15), EC 2.7.7.41
   CTP + H+ + 1,2-dianteisopentadecanoyl-sn-glycerol 3-phosphate (12-methyl-tetradecanoyl, anteiso-C15) => CDP-1,2-dianteisopentadecanoylglycerol (12-methyl-tetradecanoyl, anteiso-C15) + Diphosphate  (cytosol)
   Genes: EFEG_RS08210 or WP_002359680.1
   MetaNetX MNXR80505

77. anteisopentadecanoyl-CDPdiacylglycerolsn-glycerol-3-phosphate 3-phosphatidyltransferase (PGSAAI15), EC 2.7.8.5
   CDP-1,2-dianteisopentadecanoylglycerol (12-methyl-tetradecanoyl, anteiso-C15) + Glycerol 3-phosphate => CMP + H+ + Phosphatidylglycerophosphate (12-methyl-tetradecanoyl, anteiso-C15)  (cytosol)
   Genes: WP_002365382.1 or EFEG_RS16485
   MetaNetX MNXR28720

78. anteisopentadecanoyl-Phosphatidylglycerophosphate phosphohydrolase (PGPPAI15), EC 3.1.3.27
   H2O + Phosphatidylglycerophosphate (12-methyl-tetradecanoyl, anteiso-C15) => Phosphatidylglycerol (12-methyl-tetradecanoyl, anteiso-C15) + phosphate  (cytosol)
   Genes: WP_002364851.1
   MetaNetX MNXR28726

79. anteisoheptadecanoyl-glycerol-3-phosphate O-acyltransferase (G3PATAI17), EC 2.3.1.15
   fa12coa,Anteiso-C17:0 CoA Anteisoheptadecanoyl-CoA + Glycerol 3-phosphate => 1-anteisoheptadecanoyl-sn-glycerol 3-phosphate (14-methyl-hexadecanoyl, anteiso-C17) + CoA  (cytosol)
   Genes: WP_002360243.1 or (EFEG_RS19700 and EFEG_RS16300)
   MetaNetX MNXR28663

80. anteisoheptadecanoyl-1-acylglycerol-3-phosphate O-acyltransferase (ACOAAGPATAI17), EC 2.3.1.51
   1-anteisoheptadecanoyl-sn-glycerol 3-phosphate (14-methyl-hexadecanoyl, anteiso-C17) + fa12coa,Anteiso-C17:0 CoA Anteisoheptadecanoyl-CoA => CoA + 1,2-dianteisoheptadecanoyl-sn-glycerol 3-phosphate (14-methyl-hexadecanoyl, anteiso-C17)  (cytosol)
   Genes: WP_002356461.1 or EFEG_RS14045
   MetaNetX MNXR28671

81. anteisoheptadecanoyl-phosphatidate cytidylyltransferase (DASYNAI17), EC 2.7.7.41
   CTP + H+ + 1,2-dianteisoheptadecanoyl-sn-glycerol 3-phosphate (14-methyl-hexadecanoyl, anteiso-C17) => CDP-1,2-dianteisoheptadecanoylglycerol (14-methyl-hexadecanoyl, anteiso-C17) + Diphosphate  (cytosol)
   Genes: WP_002359680.1 or EFEG_RS08210
   MetaNetX MNXR80502

82. anteisoheptadecanoyl-CDPdiacylglycerolsn-glycerol-3-phosphate 3-phosphatidyltransferase (PGSAAI17), EC 2.7.8.5
   CDP-1,2-dianteisoheptadecanoylglycerol (14-methyl-hexadecanoyl, anteiso-C17) + Glycerol 3-phosphate => CMP + H+ + Phosphatidylglycerophosphate (14-methyl-hexadecanoyl, anteiso-C17)  (cytosol)
   Genes: EFEG_RS16485 or WP_002365382.1
   MetaNetX MNXR28717

83. anteisoheptadecanoyl-Phosphatidylglycerophosphate phosphohydrolase (PGPPAI17), EC 3.1.3.27
   H2O + Phosphatidylglycerophosphate (14-methyl-hexadecanoyl, anteiso-C17) => Phosphatidylglycerol (14-methyl-hexadecanoyl, anteiso-C17) + phosphate  (cytosol)
   Genes: WP_002364851.1
   MetaNetX MNXR28723

84. anteisoheptadecanoyl-CDPdiacylglycerol-serine O-phosphatidyltransferase (PSSAAI17), EC 2.7.8.8
   CDP-1,2-dianteisoheptadecanoylglycerol (14-methyl-hexadecanoyl, anteiso-C17) + L-serine => CMP + H+ + Phosphatidylserine (14-methyl-hexadecanoyl, anteiso-C17)  (cytosol)
   MetaNetX MNXR28684

85. anteisoheptadecanoyl-phosphatidylserine decarboxylase (PSDAI17), EC 4.1.1.65
   H+ + Phosphatidylserine (14-methyl-hexadecanoyl, anteiso-C17) => CO2 + Phosphatidylethanolamine (14-methyl-hexadecanoyl, anteiso-C17)  (cytosol)
   MetaNetX MNXR28690

86. anteisoheptadecanoyl-phosphatidic acid phosphatase (PAAI17P), EC 3.1.3.4
   H2O + 1,2-dianteisoheptadecanoyl-sn-glycerol 3-phosphate (14-methyl-hexadecanoyl, anteiso-C17) => 1,2-Dianteisoheptadecanoyl-sn-glycerol + phosphate  (cytosol)
   MetaNetX MNXR28696

87. anteisoheptadecanoyl-UDP-glucosyltransferase (monoglucosyl) (AIHDUDPMG)
   1,2-Dianteisoheptadecanoyl-sn-glycerol + UDPglucose <=> H+ + Monoglucosyl-1,2 dianteisoheptadecanoylglycerol + UDP  (cytosol)
   MetaNetX MNXR80529

88. anteisoheptadecanoyl-UDP-glucosyltransferase (diglucosyl) (AIHDUPDG)
   Monoglucosyl-1,2 dianteisoheptadecanoylglycerol + UDPglucose <=> Diglucosyl-1,2 dianteisoheptadecanoylglycerol + H+ + UDP  (cytosol)
   MetaNetX MNXR80520

89. anteisoheptadecanoyl-Diacylglycerol kinase (IAHDGK), EC 2.7.1.107
   1,2-Dianteisoheptadecanoyl-sn-glycerol + ATP => ADP + H+ + 1,2-dianteisoheptadecanoyl-sn-glycerol 3-phosphate (14-methyl-hexadecanoyl, anteiso-C17)  (cytosol)
   Genes: EFEG_RS07860 or WP_002355572.1 or WP_002356519.1 or WP_002356498.1 or WP_002391508.1
   MetaNetX MNXR28711